SRR9220133.asm1 (Gibbons-Lab/2021_microbiome_course_data): Carbohydrates and related molecules
Organism: an organism or community that the file does not name
18 reactions and 15 genes.
The model file names no subsystems; reactions are grouped by the subsystem or pathway that their identifiers have in BiGG, VMH, KEGG or MetaCyc, so a group may be only a fragment of its pathway.

1. Aldehyde dehydrogenase  propanal  NAD
   H2O + NAD+ + Propanal -> 2 H+ + NADH + Propionate (n-C3:0)  (cytosol)
   Genes: k141_135_18
   MetaNetX MNXR95751

2. Aldehyde dehydrogenase  aminoacetaldehyde  NAD
   Aminoacetaldehyde C2H5NO + H2O + NAD+ -> Glycine + 2 H+ + NADH  (cytosol)
   Genes: k141_135_18
   MetaNetX MNXR95752

3. Aldehyde dehydrogenase  pentanal  NAD, EC 1.2.1.19, 1.2.1.24, 1.2.1.3
   H2O + NAD+ + Pentanal -> 2 H+ + NADH + Pentanoate  (cytosol)
   Genes: k141_135_18
   MetaNetX MNXR95757

4. Aldehyde dehydrogenase  hexanal  NAD, EC 1.2.1.3, 1.2.1.36, 1.2.1.48, 1.2.1.5
   H2O + Hexanal + NAD+ -> 2 H+ + Hexanoate (n-C6:0) + NADH  (cytosol)
   Genes: k141_135_18
   MetaNetX MNXR95758

5. Arabinose reductase, EC 1.1.1.2, 1.1.1.21
   L-Arabinose + H+ + NADPH <-> L Arabinitol + NADP+  (cytosol)
   Genes: k141_139_44
   MetaNetX MNXR95911

6. Beta glucosidase  cellobiose, EC 3.2.1.21, 3.2.1.74
   Cellobiose + H2O -> 2 D-Glucose  (extracellular space)
   Genes: k141_44_57 or k141_70_65
   KEGG R00306, R06104; MetaNetX MNXR96241

7. Beta glucosidase  methyl alpha D glucoside, EC 3.2.1.21
   H2O + Alpha Methyl D glucoside -> D-Glucose + Methanol  (extracellular space)
   Genes: k141_44_57
   MetaNetX MNXR142673

8. Beta glucosidase, EC 3.2.1.21
   H2O + Beta Methylglucoside -> D-Glucose + Methanol  (extracellular space)
   Genes: k141_44_57
   MetaNetX MNXR96248

9. Galactarate dehydratase, EC 4.2.1.42
   D Galactarate -> 5 Dehydro 4 deoxy D glucarate + H2O  (cytosol)
   Genes: k141_139_158
   Rhea 16005, 16006; KEGG R05608; MetaNetX MNXR99955

10. 5 dehydro 4 deoxyglucarate aldolase, EC 4.1.2.20
   5 Dehydro 4 deoxy D glucarate -> 2 Hydroxy 3 oxopropanoate + Pyruvate  (cytosol)
   Rhea 27726, 27727; KEGG R02754; MetaNetX MNXR100219

11. 2 hydroxy 3 oxopropionate reductase  NAD, EC 1.1.1.60
   (R)-Glycerate + NAD+ <-> 2 Hydroxy 3 oxopropanoate + H+ + NADH  (cytosol)
   Genes: k141_109_13
   Rhea 18845, 18846; KEGG R01745; MetaNetX MNXR100682

12. Glucarate dehydratase, EC 4.2.1.40
   D-Glucarate -> 5 Dehydro 4 deoxy D glucarate + H2O  (cytosol)
   Genes: k141_44_129
   Rhea 14573, 14574; KEGG R02752; MetaNetX MNXR100220

13. Glyoxalate carboligase, EC 4.1.1.47
   2 Glyoxylate + H+ -> 2 Hydroxy 3 oxopropanoate + CO2  (cytosol)
   Genes: k141_84_60
   Rhea 10136, 10137; KEGG R00013; MetaNetX MNXR100303

14. Inositol catabolic reactions  lumped
   2-Inosose + ATP -> ADP + Dihydroxyacetone phosphate + 2 H+ + Malonate semialdehyde  (cytosol)
   Genes: k141_139_169 and k141_82_107
   MetaNetX MNXR100843

15. Methyl cis aconitase
   2-Methylcitrate <-> Methylisocitrate  (cytosol)
   Genes: k141_6_34
   MetaNetX MNXR95385

16. B phosphoglucomutase, EC 5.4.2.6
   Beta D glucose 6 phosphate <-> Beta D Glucose 1 phosphate  (cytosol)
   Genes: k141_49_42
   Rhea 20113, 20114; KEGG R02728; MetaNetX MNXR102549

17. Salicin 6 phosphate glucohydrolase, EC 3.2.1.86
   H2O + Salicin 6-phosphate -> 2 Hydroxymethyl phenol + D-Glucose 6-phosphate  (cytosol)
   Genes: k141_154_165 or k141_68_153 or k141_70_65 or (k141_154_165 and k141_70_65)
   MetaNetX MNXR95104

18. Tartrate decarboxylase, EC 4.1.1.73
   H+ + L-tartrate -> CO2 + (R)-Glycerate  (cytosol)
   Genes: k141_154_101
   Rhea 13317, 13318; KEGG R01751; MetaNetX MNXR104719

Genes: k141_135_18, k141_139_44, k141_44_57, k141_70_65, k141_139_158, k141_44_129, k141_84_60, k141_109_13, k141_139_169, k141_82_107, k141_6_34, k141_49_42, k141_154_165, k141_68_153, k141_154_101